One subsystem of target_model_Cluster32_terpene_nrps (kaist-sbml/gem), a genome-scale metabolic model of an organism or community that the file does not name: 4 reactions and 11 genes.

1. rxn02261
   3-hydroxypropanoate + H+ + Coenzyme A <=> 3-hydroxypropanoyl-CoA(4-) + H2O  (cytoplasm)
   Genes: SVEN_RS00970 or SVEN_RS27660

2. 3-Hydroxypropionyl-CoA hydro-lyase
   acryloyl-CoA(4-) + H2O <=> 3-hydroxypropanoyl-CoA(4-)  (cytoplasm)
   Genes: SVEN_RS28785 or SVEN_RS02310 or SVEN_RS27670 or SVEN_RS15340 or SVEN_RS08145 or SVEN_RS01330 or SVEN_RS00115

3. primary-amine oxidase
   propane-1,3-diamine + H2O + O2 <=> 3-ammoniopropanal + Hydrogen peroxide + Ammonium  (cytoplasm)
   Genes: SVEN_RS29280

4. 3-aminopropanal:NAD+ oxidoreductase
   3-ammoniopropanal + H2O + Nicotinamide adenine dinucleotide <=> beta-Alanine + Nicotinamide adenine dinucleotide - reduced + 2 H+  (cytoplasm)
   Genes: SVEN_RS17835

Subsystem: beta-Alanine metabolism